One subsystem of Core_model_1_0_0_alpha (Subasree514/Flux_Simulations), a genome-scale metabolic model of an organism or community that the file does not name: 6 reactions.

1. CDPDIGLYSYN-RXN:phosphatidate cytidylyltransferase, EC 2.7.7.41
   H+ + CTP + L-PHOSPHATIDATE → PPi + CDPDIACYLGLYCEROL  (mitochondrion)

2. PHOSPHAGLYPSYN-RXN:Phosphatidylglycerol phosphate synthase, EC 2.7.8.5
   CDPDIACYLGLYCEROL + GLYCEROL-3P → H+ + CMP + L-1-PHOSPHATIDYL-GLYCEROL-P  (mitochondrion)

3. PGPPHOSPHA-RXN:Phosphatidylglycerophosphate phosphatase, EC 3.1.3.27
   L-1-PHOSPHATIDYL-GLYCEROL-P + H2O → L-1-PHOSPHATIDYL-GLYCEROL + Pi  (mitochondrion)

4. CDPDIGLYSYN-RXN:phosphatidate cytidylyltransferase, EC 2.7.7.41
   H+ + L-PHOSPHATIDATE + CTP → PPi + CDPDIACYLGLYCEROL  (plastid)

5. PHOSPHAGLYPSYN-RXN:Phosphatidylglycerol phosphate synthase, EC 2.7.8.5
   GLYCEROL-3P + CDPDIACYLGLYCEROL → CMP + H+ + L-1-PHOSPHATIDYL-GLYCEROL-P  (plastid)

6. PGPPHOSPHA-RXN:Phosphatidylglycerophosphate phosphatase, EC 3.1.3.27
   H2O + L-1-PHOSPHATIDYL-GLYCEROL-P + H+ → L-1-PHOSPHATIDYL-GLYCEROL + Pi  (plastid)

Subsystem: Phosphatidylglycerolbiosynthesis